Rhodosporidium toruloides-GEM_v1.3.0 (SysBioChalmers/MESBcourse): Transport (part 5 of 12)
Organism: Rhodotorula toruloides NP11
2039 reactions and 125 genes.
The model file names no subsystems; reactions are grouped by the subsystem or pathway that their identifiers have in BiGG, VMH, KEGG or MetaCyc, so a group may be only a fragment of its pathway.

738. L-leucine transport (reversible) (r_1211_REV_EXP_7)
   H+ [cytoplasm] + L-leucine [cytoplasm] -> H+ [extracellular] + L-leucine [extracellular]
   Genes: RHTO_07341
   Note: Included by getModelFromHomology

739. L-leucine transport (r_1211_EXP_8)
   H+ [extracellular] + L-leucine [extracellular] -> H+ [cytoplasm] + L-leucine [cytoplasm]
   Genes: RHTO_07825
   Note: Included by getModelFromHomology

740. L-leucine transport (reversible) (r_1211_REV_EXP_8)
   H+ [cytoplasm] + L-leucine [cytoplasm] -> H+ [extracellular] + L-leucine [extracellular]
   Genes: RHTO_07825
   Note: Included by getModelFromHomology

741. L-leucine transport (r_1211_EXP_9)
   H+ [extracellular] + L-leucine [extracellular] -> H+ [cytoplasm] + L-leucine [cytoplasm]
   Genes: RHTO_07915
   Note: Included by getModelFromHomology

742. L-leucine transport (reversible) (r_1211_REV_EXP_9)
   H+ [cytoplasm] + L-leucine [cytoplasm] -> H+ [extracellular] + L-leucine [extracellular]
   Genes: RHTO_07915
   Note: Included by getModelFromHomology

743. L-phenylalanine transport (r_1215_EXP_1)
   H+ [extracellular] + L-phenylalanine [extracellular] -> H+ [cytoplasm] + L-phenylalanine [cytoplasm]
   Genes: RHTO_00393
   Note: Included by getModelFromHomology

744. L-phenylalanine transport (reversible) (r_1215_REV_EXP_1)
   H+ [cytoplasm] + L-phenylalanine [cytoplasm] -> H+ [extracellular] + L-phenylalanine [extracellular]
   Genes: RHTO_00393
   Note: Included by getModelFromHomology

745. L-phenylalanine transport (r_1215_EXP_2)
   H+ [extracellular] + L-phenylalanine [extracellular] -> H+ [cytoplasm] + L-phenylalanine [cytoplasm]
   Genes: RHTO_00398
   Note: Included by getModelFromHomology

746. L-phenylalanine transport (reversible) (r_1215_REV_EXP_2)
   H+ [cytoplasm] + L-phenylalanine [cytoplasm] -> H+ [extracellular] + L-phenylalanine [extracellular]
   Genes: RHTO_00398
   Note: Included by getModelFromHomology

747. L-phenylalanine transport (r_1215_EXP_3)
   H+ [extracellular] + L-phenylalanine [extracellular] -> H+ [cytoplasm] + L-phenylalanine [cytoplasm]
   Genes: RHTO_01079
   Note: Included by getModelFromHomology

748. L-phenylalanine transport (reversible) (r_1215_REV_EXP_3)
   H+ [cytoplasm] + L-phenylalanine [cytoplasm] -> H+ [extracellular] + L-phenylalanine [extracellular]
   Genes: RHTO_01079
   Note: Included by getModelFromHomology

749. L-phenylalanine transport (r_1215_EXP_4)
   H+ [extracellular] + L-phenylalanine [extracellular] -> H+ [cytoplasm] + L-phenylalanine [cytoplasm]
   Genes: RHTO_01344
   Note: Included by getModelFromHomology

750. L-phenylalanine transport (reversible) (r_1215_REV_EXP_4)
   H+ [cytoplasm] + L-phenylalanine [cytoplasm] -> H+ [extracellular] + L-phenylalanine [extracellular]
   Genes: RHTO_01344
   Note: Included by getModelFromHomology

751. L-phenylalanine transport (r_1215_EXP_5)
   H+ [extracellular] + L-phenylalanine [extracellular] -> H+ [cytoplasm] + L-phenylalanine [cytoplasm]
   Genes: RHTO_01346
   Note: Included by getModelFromHomology

752. L-phenylalanine transport (reversible) (r_1215_REV_EXP_5)
   H+ [cytoplasm] + L-phenylalanine [cytoplasm] -> H+ [extracellular] + L-phenylalanine [extracellular]
   Genes: RHTO_01346
   Note: Included by getModelFromHomology

753. L-phenylalanine transport (r_1215_EXP_6)
   H+ [extracellular] + L-phenylalanine [extracellular] -> H+ [cytoplasm] + L-phenylalanine [cytoplasm]
   Genes: RHTO_02350
   Note: Included by getModelFromHomology

754. L-phenylalanine transport (reversible) (r_1215_REV_EXP_6)
   H+ [cytoplasm] + L-phenylalanine [cytoplasm] -> H+ [extracellular] + L-phenylalanine [extracellular]
   Genes: RHTO_02350
   Note: Included by getModelFromHomology

755. L-phenylalanine transport (r_1215_EXP_7)
   H+ [extracellular] + L-phenylalanine [extracellular] -> H+ [cytoplasm] + L-phenylalanine [cytoplasm]
   Genes: RHTO_07341
   Note: Included by getModelFromHomology

756. L-phenylalanine transport (reversible) (r_1215_REV_EXP_7)
   H+ [cytoplasm] + L-phenylalanine [cytoplasm] -> H+ [extracellular] + L-phenylalanine [extracellular]
   Genes: RHTO_07341
   Note: Included by getModelFromHomology

757. L-phenylalanine transport (r_1215_EXP_8)
   H+ [extracellular] + L-phenylalanine [extracellular] -> H+ [cytoplasm] + L-phenylalanine [cytoplasm]
   Genes: RHTO_07825
   Note: Included by getModelFromHomology

758. L-phenylalanine transport (reversible) (r_1215_REV_EXP_8)
   H+ [cytoplasm] + L-phenylalanine [cytoplasm] -> H+ [extracellular] + L-phenylalanine [extracellular]
   Genes: RHTO_07825
   Note: Included by getModelFromHomology

759. L-phenylalanine transport (r_1215_EXP_9)
   H+ [extracellular] + L-phenylalanine [extracellular] -> H+ [cytoplasm] + L-phenylalanine [cytoplasm]
   Genes: RHTO_07915
   Note: Included by getModelFromHomology

760. L-phenylalanine transport (reversible) (r_1215_REV_EXP_9)
   H+ [cytoplasm] + L-phenylalanine [cytoplasm] -> H+ [extracellular] + L-phenylalanine [extracellular]
   Genes: RHTO_07915
   Note: Included by getModelFromHomology

761. phenylalanine transport (r_2004)
   L-phenylalanine [cytoplasm] -> L-phenylalanine [mitochondrion]
   Note: Modeling reaction required for intercellular transport, gene unknown

762. L-proline transport (r_1216_EXP_1)
   H+ [extracellular] + L-proline [extracellular] -> H+ [cytoplasm] + L-proline [cytoplasm]
   Genes: RHTO_00393
   Note: Included by getModelFromHomology

763. L-proline transport (reversible) (r_1216_REV_EXP_1)
   H+ [cytoplasm] + L-proline [cytoplasm] -> H+ [extracellular] + L-proline [extracellular]
   Genes: RHTO_00393
   Note: Included by getModelFromHomology

764. L-proline transport (r_1216_EXP_10)
   H+ [extracellular] + L-proline [extracellular] -> H+ [cytoplasm] + L-proline [cytoplasm]
   Genes: RHTO_07915
   Note: Included by getModelFromHomology

765. L-proline transport (reversible) (r_1216_REV_EXP_10)
   H+ [cytoplasm] + L-proline [cytoplasm] -> H+ [extracellular] + L-proline [extracellular]
   Genes: RHTO_07915
   Note: Included by getModelFromHomology

766. L-proline transport (r_1216_EXP_2)
   H+ [extracellular] + L-proline [extracellular] -> H+ [cytoplasm] + L-proline [cytoplasm]
   Genes: RHTO_00398
   Note: Included by getModelFromHomology

767. L-proline transport (reversible) (r_1216_REV_EXP_2)
   H+ [cytoplasm] + L-proline [cytoplasm] -> H+ [extracellular] + L-proline [extracellular]
   Genes: RHTO_00398
   Note: Included by getModelFromHomology

768. L-proline transport (r_1216_EXP_3)
   H+ [extracellular] + L-proline [extracellular] -> H+ [cytoplasm] + L-proline [cytoplasm]
   Genes: RHTO_01079
   Note: Included by getModelFromHomology

769. L-proline transport (reversible) (r_1216_REV_EXP_3)
   H+ [cytoplasm] + L-proline [cytoplasm] -> H+ [extracellular] + L-proline [extracellular]
   Genes: RHTO_01079
   Note: Included by getModelFromHomology

770. L-proline transport (r_1216_EXP_4)
   H+ [extracellular] + L-proline [extracellular] -> H+ [cytoplasm] + L-proline [cytoplasm]
   Genes: RHTO_01344
   Note: Included by getModelFromHomology

771. L-proline transport (reversible) (r_1216_REV_EXP_4)
   H+ [cytoplasm] + L-proline [cytoplasm] -> H+ [extracellular] + L-proline [extracellular]
   Genes: RHTO_01344
   Note: Included by getModelFromHomology

772. L-proline transport (r_1216_EXP_5)
   H+ [extracellular] + L-proline [extracellular] -> H+ [cytoplasm] + L-proline [cytoplasm]
   Genes: RHTO_01346
   Note: Included by getModelFromHomology

773. L-proline transport (reversible) (r_1216_REV_EXP_5)
   H+ [cytoplasm] + L-proline [cytoplasm] -> H+ [extracellular] + L-proline [extracellular]
   Genes: RHTO_01346
   Note: Included by getModelFromHomology

774. L-proline transport (r_1216_EXP_6)
   H+ [extracellular] + L-proline [extracellular] -> H+ [cytoplasm] + L-proline [cytoplasm]
   Genes: RHTO_02350
   Note: Included by getModelFromHomology

775. L-proline transport (reversible) (r_1216_REV_EXP_6)
   H+ [cytoplasm] + L-proline [cytoplasm] -> H+ [extracellular] + L-proline [extracellular]
   Genes: RHTO_02350
   Note: Included by getModelFromHomology

776. L-proline transport (r_1216_EXP_7)
   H+ [extracellular] + L-proline [extracellular] -> H+ [cytoplasm] + L-proline [cytoplasm]
   Genes: RHTO_03793
   Note: Included by getModelFromHomology

777. L-proline transport (reversible) (r_1216_REV_EXP_7)
   H+ [cytoplasm] + L-proline [cytoplasm] -> H+ [extracellular] + L-proline [extracellular]
   Genes: RHTO_03793
   Note: Included by getModelFromHomology

778. L-proline transport (r_1216_EXP_8)
   H+ [extracellular] + L-proline [extracellular] -> H+ [cytoplasm] + L-proline [cytoplasm]
   Genes: RHTO_07341
   Note: Included by getModelFromHomology

779. L-proline transport (reversible) (r_1216_REV_EXP_8)
   H+ [cytoplasm] + L-proline [cytoplasm] -> H+ [extracellular] + L-proline [extracellular]
   Genes: RHTO_07341
   Note: Included by getModelFromHomology

780. L-proline transport (r_1216_EXP_9)
   H+ [extracellular] + L-proline [extracellular] -> H+ [cytoplasm] + L-proline [cytoplasm]
   Genes: RHTO_07825
   Note: Included by getModelFromHomology

781. L-proline transport (reversible) (r_1216_REV_EXP_9)
   H+ [cytoplasm] + L-proline [cytoplasm] -> H+ [extracellular] + L-proline [extracellular]
   Genes: RHTO_07825
   Note: Included by getModelFromHomology

782. L-proline transport (r_1905)
   L-proline [cytoplasm] -> L-proline [mitochondrion]
   Note: Modeling reaction required for intercellular transport, gene unknown

783. L-proline transport (reversible) (r_1905_REV)
   L-proline [mitochondrion] -> L-proline [cytoplasm]
   Note: Modeling reaction required for intercellular transport, gene unknown

784. L-serine transport (r_1217_EXP_1)
   H+ [extracellular] + L-serine [extracellular] -> H+ [cytoplasm] + L-serine [cytoplasm]
   Genes: RHTO_00393
   Note: Included by getModelFromHomology

785. L-serine transport (reversible) (r_1217_REV_EXP_1)
   H+ [cytoplasm] + L-serine [cytoplasm] -> H+ [extracellular] + L-serine [extracellular]
   Genes: RHTO_00393
   Note: Included by getModelFromHomology

786. L-serine transport (r_1217_EXP_10)
   H+ [extracellular] + L-serine [extracellular] -> H+ [cytoplasm] + L-serine [cytoplasm]
   Genes: RHTO_07915
   Note: Included by getModelFromHomology

787. L-serine transport (reversible) (r_1217_REV_EXP_10)
   H+ [cytoplasm] + L-serine [cytoplasm] -> H+ [extracellular] + L-serine [extracellular]
   Genes: RHTO_07915
   Note: Included by getModelFromHomology

788. L-serine transport (r_1217_EXP_2)
   H+ [extracellular] + L-serine [extracellular] -> H+ [cytoplasm] + L-serine [cytoplasm]
   Genes: RHTO_00398
   Note: Included by getModelFromHomology

789. L-serine transport (reversible) (r_1217_REV_EXP_2)
   H+ [cytoplasm] + L-serine [cytoplasm] -> H+ [extracellular] + L-serine [extracellular]
   Genes: RHTO_00398
   Note: Included by getModelFromHomology

790. L-serine transport (r_1217_EXP_3)
   H+ [extracellular] + L-serine [extracellular] -> H+ [cytoplasm] + L-serine [cytoplasm]
   Genes: RHTO_01079
   Note: Included by getModelFromHomology

791. L-serine transport (reversible) (r_1217_REV_EXP_3)
   H+ [cytoplasm] + L-serine [cytoplasm] -> H+ [extracellular] + L-serine [extracellular]
   Genes: RHTO_01079
   Note: Included by getModelFromHomology

792. L-serine transport (r_1217_EXP_4)
   H+ [extracellular] + L-serine [extracellular] -> H+ [cytoplasm] + L-serine [cytoplasm]
   Genes: RHTO_01344
   Note: Included by getModelFromHomology

793. L-serine transport (reversible) (r_1217_REV_EXP_4)
   H+ [cytoplasm] + L-serine [cytoplasm] -> H+ [extracellular] + L-serine [extracellular]
   Genes: RHTO_01344
   Note: Included by getModelFromHomology

794. L-serine transport (r_1217_EXP_5)
   H+ [extracellular] + L-serine [extracellular] -> H+ [cytoplasm] + L-serine [cytoplasm]
   Genes: RHTO_01346
   Note: Included by getModelFromHomology

795. L-serine transport (reversible) (r_1217_REV_EXP_5)
   H+ [cytoplasm] + L-serine [cytoplasm] -> H+ [extracellular] + L-serine [extracellular]
   Genes: RHTO_01346
   Note: Included by getModelFromHomology

796. L-serine transport (r_1217_EXP_6)
   H+ [extracellular] + L-serine [extracellular] -> H+ [cytoplasm] + L-serine [cytoplasm]
   Genes: RHTO_02350
   Note: Included by getModelFromHomology

797. L-serine transport (reversible) (r_1217_REV_EXP_6)
   H+ [cytoplasm] + L-serine [cytoplasm] -> H+ [extracellular] + L-serine [extracellular]
   Genes: RHTO_02350
   Note: Included by getModelFromHomology

798. L-serine transport (r_1217_EXP_7)
   H+ [extracellular] + L-serine [extracellular] -> H+ [cytoplasm] + L-serine [cytoplasm]
   Genes: RHTO_06394
   Note: Included by getModelFromHomology

799. L-serine transport (reversible) (r_1217_REV_EXP_7)
   H+ [cytoplasm] + L-serine [cytoplasm] -> H+ [extracellular] + L-serine [extracellular]
   Genes: RHTO_06394
   Note: Included by getModelFromHomology

800. L-serine transport (r_1217_EXP_8)
   H+ [extracellular] + L-serine [extracellular] -> H+ [cytoplasm] + L-serine [cytoplasm]
   Genes: RHTO_07341
   Note: Included by getModelFromHomology

801. L-serine transport (reversible) (r_1217_REV_EXP_8)
   H+ [cytoplasm] + L-serine [cytoplasm] -> H+ [extracellular] + L-serine [extracellular]
   Genes: RHTO_07341
   Note: Included by getModelFromHomology

802. L-serine transport (r_1217_EXP_9)
   H+ [extracellular] + L-serine [extracellular] -> H+ [cytoplasm] + L-serine [cytoplasm]
   Genes: RHTO_07825
   Note: Included by getModelFromHomology

803. L-serine transport (reversible) (r_1217_REV_EXP_9)
   H+ [cytoplasm] + L-serine [cytoplasm] -> H+ [extracellular] + L-serine [extracellular]
   Genes: RHTO_07825
   Note: Included by getModelFromHomology

804. L-serine transport (r_1907)
   L-serine [cytoplasm] -> L-serine [endoplasmic reticulum]
   Note: Modeling reaction required for intercellular transport, gene unknown

805. L-serine transport (reversible) (r_1907_REV)
   L-serine [endoplasmic reticulum] -> L-serine [cytoplasm]
   Note: Modeling reaction required for intercellular transport, gene unknown

806. serine transport (r_2045)
   L-serine [cytoplasm] -> L-serine [mitochondrion]
   Note: Modeling reaction required for intercellular transport, gene unknown

807. serine transport (reversible) (r_2045_REV)
   L-serine [mitochondrion] -> L-serine [cytoplasm]
   Note: Modeling reaction required for intercellular transport, gene unknown

808. L-serine transport, cytoplasm-ER membrane (r_3545)
   L-serine [cytoplasm] -> L-serine [endoplasmic reticulum membrane]
   Note: Modeling reaction required for intercellular transport, gene unknown

809. L-serine transport, cytoplasm-ER membrane (reversible) (r_3545_REV)
   L-serine [endoplasmic reticulum membrane] -> L-serine [cytoplasm]
   Note: Modeling reaction required for intercellular transport, gene unknown

810. L-threonine transport (r_1218_EXP_1)
   H+ [extracellular] + L-threonine [extracellular] -> H+ [cytoplasm] + L-threonine [cytoplasm]
   Genes: RHTO_00393
   Note: Included by getModelFromHomology

811. L-threonine transport (reversible) (r_1218_REV_EXP_1)
   H+ [cytoplasm] + L-threonine [cytoplasm] -> H+ [extracellular] + L-threonine [extracellular]
   Genes: RHTO_00393
   Note: Included by getModelFromHomology

812. L-threonine transport (r_1218_EXP_2)
   H+ [extracellular] + L-threonine [extracellular] -> H+ [cytoplasm] + L-threonine [cytoplasm]
   Genes: RHTO_00398
   Note: Included by getModelFromHomology

813. L-threonine transport (reversible) (r_1218_REV_EXP_2)
   H+ [cytoplasm] + L-threonine [cytoplasm] -> H+ [extracellular] + L-threonine [extracellular]
   Genes: RHTO_00398
   Note: Included by getModelFromHomology

814. L-threonine transport (r_1218_EXP_3)
   H+ [extracellular] + L-threonine [extracellular] -> H+ [cytoplasm] + L-threonine [cytoplasm]
   Genes: RHTO_01079
   Note: Included by getModelFromHomology

815. L-threonine transport (reversible) (r_1218_REV_EXP_3)
   H+ [cytoplasm] + L-threonine [cytoplasm] -> H+ [extracellular] + L-threonine [extracellular]
   Genes: RHTO_01079
   Note: Included by getModelFromHomology

816. L-threonine transport (r_1218_EXP_4)
   H+ [extracellular] + L-threonine [extracellular] -> H+ [cytoplasm] + L-threonine [cytoplasm]
   Genes: RHTO_01344
   Note: Included by getModelFromHomology

817. L-threonine transport (reversible) (r_1218_REV_EXP_4)
   H+ [cytoplasm] + L-threonine [cytoplasm] -> H+ [extracellular] + L-threonine [extracellular]
   Genes: RHTO_01344
   Note: Included by getModelFromHomology

818. L-threonine transport (r_1218_EXP_5)
   H+ [extracellular] + L-threonine [extracellular] -> H+ [cytoplasm] + L-threonine [cytoplasm]
   Genes: RHTO_01346
   Note: Included by getModelFromHomology

819. L-threonine transport (reversible) (r_1218_REV_EXP_5)
   H+ [cytoplasm] + L-threonine [cytoplasm] -> H+ [extracellular] + L-threonine [extracellular]
   Genes: RHTO_01346
   Note: Included by getModelFromHomology

820. L-threonine transport (r_1218_EXP_6)
   H+ [extracellular] + L-threonine [extracellular] -> H+ [cytoplasm] + L-threonine [cytoplasm]
   Genes: RHTO_02350
   Note: Included by getModelFromHomology

821. L-threonine transport (reversible) (r_1218_REV_EXP_6)
   H+ [cytoplasm] + L-threonine [cytoplasm] -> H+ [extracellular] + L-threonine [extracellular]
   Genes: RHTO_02350
   Note: Included by getModelFromHomology

822. L-threonine transport (r_1218_EXP_7)
   H+ [extracellular] + L-threonine [extracellular] -> H+ [cytoplasm] + L-threonine [cytoplasm]
   Genes: RHTO_07341
   Note: Included by getModelFromHomology

823. L-threonine transport (reversible) (r_1218_REV_EXP_7)
   H+ [cytoplasm] + L-threonine [cytoplasm] -> H+ [extracellular] + L-threonine [extracellular]
   Genes: RHTO_07341
   Note: Included by getModelFromHomology

824. L-threonine transport (r_1218_EXP_8)
   H+ [extracellular] + L-threonine [extracellular] -> H+ [cytoplasm] + L-threonine [cytoplasm]
   Genes: RHTO_07825
   Note: Included by getModelFromHomology

825. L-threonine transport (reversible) (r_1218_REV_EXP_8)
   H+ [cytoplasm] + L-threonine [cytoplasm] -> H+ [extracellular] + L-threonine [extracellular]
   Genes: RHTO_07825
   Note: Included by getModelFromHomology

826. L-threonine transport (r_1218_EXP_9)
   H+ [extracellular] + L-threonine [extracellular] -> H+ [cytoplasm] + L-threonine [cytoplasm]
   Genes: RHTO_07915
   Note: Included by getModelFromHomology

827. L-threonine transport (reversible) (r_1218_REV_EXP_9)
   H+ [cytoplasm] + L-threonine [cytoplasm] -> H+ [extracellular] + L-threonine [extracellular]
   Genes: RHTO_07915
   Note: Included by getModelFromHomology

828. threonine transport (r_2072)
   L-threonine [cytoplasm] -> L-threonine [mitochondrion]
   Note: Modeling reaction required for intercellular transport, gene unknown

829. L-tryptophan transport (r_1219_EXP_1)
   H+ [extracellular] + L-tryptophan [extracellular] -> H+ [cytoplasm] + L-tryptophan [cytoplasm]
   Genes: RHTO_00393
   Note: Included by getModelFromHomology

830. L-tryptophan transport (reversible) (r_1219_REV_EXP_1)
   H+ [cytoplasm] + L-tryptophan [cytoplasm] -> H+ [extracellular] + L-tryptophan [extracellular]
   Genes: RHTO_00393
   Note: Included by getModelFromHomology

831. L-tryptophan transport (r_1219_EXP_2)
   H+ [extracellular] + L-tryptophan [extracellular] -> H+ [cytoplasm] + L-tryptophan [cytoplasm]
   Genes: RHTO_00398
   Note: Included by getModelFromHomology

832. L-tryptophan transport (reversible) (r_1219_REV_EXP_2)
   H+ [cytoplasm] + L-tryptophan [cytoplasm] -> H+ [extracellular] + L-tryptophan [extracellular]
   Genes: RHTO_00398
   Note: Included by getModelFromHomology

833. L-tryptophan transport (r_1219_EXP_3)
   H+ [extracellular] + L-tryptophan [extracellular] -> H+ [cytoplasm] + L-tryptophan [cytoplasm]
   Genes: RHTO_01079
   Note: Included by getModelFromHomology

834. L-tryptophan transport (reversible) (r_1219_REV_EXP_3)
   H+ [cytoplasm] + L-tryptophan [cytoplasm] -> H+ [extracellular] + L-tryptophan [extracellular]
   Genes: RHTO_01079
   Note: Included by getModelFromHomology

835. L-tryptophan transport (r_1219_EXP_4)
   H+ [extracellular] + L-tryptophan [extracellular] -> H+ [cytoplasm] + L-tryptophan [cytoplasm]
   Genes: RHTO_01344
   Note: Included by getModelFromHomology

836. L-tryptophan transport (reversible) (r_1219_REV_EXP_4)
   H+ [cytoplasm] + L-tryptophan [cytoplasm] -> H+ [extracellular] + L-tryptophan [extracellular]
   Genes: RHTO_01344
   Note: Included by getModelFromHomology

837. L-tryptophan transport (r_1219_EXP_5)
   H+ [extracellular] + L-tryptophan [extracellular] -> H+ [cytoplasm] + L-tryptophan [cytoplasm]
   Genes: RHTO_01346
   Note: Included by getModelFromHomology

838. L-tryptophan transport (reversible) (r_1219_REV_EXP_5)
   H+ [cytoplasm] + L-tryptophan [cytoplasm] -> H+ [extracellular] + L-tryptophan [extracellular]
   Genes: RHTO_01346
   Note: Included by getModelFromHomology

839. L-tryptophan transport (r_1219_EXP_6)
   H+ [extracellular] + L-tryptophan [extracellular] -> H+ [cytoplasm] + L-tryptophan [cytoplasm]
   Genes: RHTO_02350
   Note: Included by getModelFromHomology

840. L-tryptophan transport (reversible) (r_1219_REV_EXP_6)
   H+ [cytoplasm] + L-tryptophan [cytoplasm] -> H+ [extracellular] + L-tryptophan [extracellular]
   Genes: RHTO_02350
   Note: Included by getModelFromHomology

841. L-tryptophan transport (r_1219_EXP_7)
   H+ [extracellular] + L-tryptophan [extracellular] -> H+ [cytoplasm] + L-tryptophan [cytoplasm]
   Genes: RHTO_07341
   Note: Included by getModelFromHomology

842. L-tryptophan transport (reversible) (r_1219_REV_EXP_7)
   H+ [cytoplasm] + L-tryptophan [cytoplasm] -> H+ [extracellular] + L-tryptophan [extracellular]
   Genes: RHTO_07341
   Note: Included by getModelFromHomology

843. L-tryptophan transport (r_1219_EXP_8)
   H+ [extracellular] + L-tryptophan [extracellular] -> H+ [cytoplasm] + L-tryptophan [cytoplasm]
   Genes: RHTO_07825
   Note: Included by getModelFromHomology

844. L-tryptophan transport (reversible) (r_1219_REV_EXP_8)
   H+ [cytoplasm] + L-tryptophan [cytoplasm] -> H+ [extracellular] + L-tryptophan [extracellular]
   Genes: RHTO_07825
   Note: Included by getModelFromHomology

845. L-tryptophan transport (r_1219_EXP_9)
   H+ [extracellular] + L-tryptophan [extracellular] -> H+ [cytoplasm] + L-tryptophan [cytoplasm]
   Genes: RHTO_07915
   Note: Included by getModelFromHomology

846. L-tryptophan transport (reversible) (r_1219_REV_EXP_9)
   H+ [cytoplasm] + L-tryptophan [cytoplasm] -> H+ [extracellular] + L-tryptophan [extracellular]
   Genes: RHTO_07915
   Note: Included by getModelFromHomology

847. tryptophan transport (r_2082)
   L-tryptophan [cytoplasm] -> L-tryptophan [mitochondrion]
   Note: Modeling reaction required for intercellular transport, gene unknown

848. L-tyrosine transport (r_1221)
   H+ [vacuole] + L-tyrosine [cytoplasm] -> H+ [cytoplasm] + L-tyrosine [vacuole]
   Genes: RHTO_05155
   Note: Identified from homology to Yarrowia lipolytica

849. L-tyrosine transport (r_1223_EXP_1)
   H+ [extracellular] + L-tyrosine [extracellular] -> H+ [cytoplasm] + L-tyrosine [cytoplasm]
   Genes: RHTO_00393
   Note: Included by getModelFromHomology

850. L-tyrosine transport (reversible) (r_1223_REV_EXP_1)
   H+ [cytoplasm] + L-tyrosine [cytoplasm] -> H+ [extracellular] + L-tyrosine [extracellular]
   Genes: RHTO_00393
   Note: Included by getModelFromHomology

851. L-tyrosine transport (r_1223_EXP_2)
   H+ [extracellular] + L-tyrosine [extracellular] -> H+ [cytoplasm] + L-tyrosine [cytoplasm]
   Genes: RHTO_00398
   Note: Included by getModelFromHomology

852. L-tyrosine transport (reversible) (r_1223_REV_EXP_2)
   H+ [cytoplasm] + L-tyrosine [cytoplasm] -> H+ [extracellular] + L-tyrosine [extracellular]
   Genes: RHTO_00398
   Note: Included by getModelFromHomology

853. L-tyrosine transport (r_1223_EXP_3)
   H+ [extracellular] + L-tyrosine [extracellular] -> H+ [cytoplasm] + L-tyrosine [cytoplasm]
   Genes: RHTO_01079
   Note: Included by getModelFromHomology

854. L-tyrosine transport (reversible) (r_1223_REV_EXP_3)
   H+ [cytoplasm] + L-tyrosine [cytoplasm] -> H+ [extracellular] + L-tyrosine [extracellular]
   Genes: RHTO_01079
   Note: Included by getModelFromHomology

855. L-tyrosine transport (r_1223_EXP_4)
   H+ [extracellular] + L-tyrosine [extracellular] -> H+ [cytoplasm] + L-tyrosine [cytoplasm]
   Genes: RHTO_01344
   Note: Included by getModelFromHomology

856. L-tyrosine transport (reversible) (r_1223_REV_EXP_4)
   H+ [cytoplasm] + L-tyrosine [cytoplasm] -> H+ [extracellular] + L-tyrosine [extracellular]
   Genes: RHTO_01344
   Note: Included by getModelFromHomology

857. L-tyrosine transport (r_1223_EXP_5)
   H+ [extracellular] + L-tyrosine [extracellular] -> H+ [cytoplasm] + L-tyrosine [cytoplasm]
   Genes: RHTO_01346
   Note: Included by getModelFromHomology

858. L-tyrosine transport (reversible) (r_1223_REV_EXP_5)
   H+ [cytoplasm] + L-tyrosine [cytoplasm] -> H+ [extracellular] + L-tyrosine [extracellular]
   Genes: RHTO_01346
   Note: Included by getModelFromHomology

859. L-tyrosine transport (r_1223_EXP_6)
   H+ [extracellular] + L-tyrosine [extracellular] -> H+ [cytoplasm] + L-tyrosine [cytoplasm]
   Genes: RHTO_02350
   Note: Included by getModelFromHomology

860. L-tyrosine transport (reversible) (r_1223_REV_EXP_6)
   H+ [cytoplasm] + L-tyrosine [cytoplasm] -> H+ [extracellular] + L-tyrosine [extracellular]
   Genes: RHTO_02350
   Note: Included by getModelFromHomology

861. L-tyrosine transport (r_1223_EXP_7)
   H+ [extracellular] + L-tyrosine [extracellular] -> H+ [cytoplasm] + L-tyrosine [cytoplasm]
   Genes: RHTO_07341
   Note: Included by getModelFromHomology

862. L-tyrosine transport (reversible) (r_1223_REV_EXP_7)
   H+ [cytoplasm] + L-tyrosine [cytoplasm] -> H+ [extracellular] + L-tyrosine [extracellular]
   Genes: RHTO_07341
   Note: Included by getModelFromHomology

863. L-tyrosine transport (r_1223_EXP_8)
   H+ [extracellular] + L-tyrosine [extracellular] -> H+ [cytoplasm] + L-tyrosine [cytoplasm]
   Genes: RHTO_07825
   Note: Included by getModelFromHomology

864. L-tyrosine transport (reversible) (r_1223_REV_EXP_8)
   H+ [cytoplasm] + L-tyrosine [cytoplasm] -> H+ [extracellular] + L-tyrosine [extracellular]
   Genes: RHTO_07825
   Note: Included by getModelFromHomology

865. L-tyrosine transport (r_1223_EXP_9)
   H+ [extracellular] + L-tyrosine [extracellular] -> H+ [cytoplasm] + L-tyrosine [cytoplasm]
   Genes: RHTO_07915
   Note: Included by getModelFromHomology

866. L-tyrosine transport (reversible) (r_1223_REV_EXP_9)
   H+ [cytoplasm] + L-tyrosine [cytoplasm] -> H+ [extracellular] + L-tyrosine [extracellular]
   Genes: RHTO_07915
   Note: Included by getModelFromHomology

867. tyrosine transport (r_2086)
   L-tyrosine [cytoplasm] -> L-tyrosine [mitochondrion]
   Note: Modeling reaction required for intercellular transport, gene unknown

868. tyrosine transport (r_2087)
   L-tyrosine [cytoplasm] -> L-tyrosine [peroxisome]
   Note: Modeling reaction required for intercellular transport, gene unknown

869. tyrosine transport (reversible) (r_2087_REV)
   L-tyrosine [peroxisome] -> L-tyrosine [cytoplasm]
   Note: Modeling reaction required for intercellular transport, gene unknown

870. L-valine transport (r_1224_EXP_1)
   H+ [extracellular] + L-valine [extracellular] -> H+ [cytoplasm] + L-valine [cytoplasm]
   Genes: RHTO_00393
   Note: Included by getModelFromHomology

871. L-valine transport (reversible) (r_1224_REV_EXP_1)
   H+ [cytoplasm] + L-valine [cytoplasm] -> H+ [extracellular] + L-valine [extracellular]
   Genes: RHTO_00393
   Note: Included by getModelFromHomology

872. L-valine transport (r_1224_EXP_2)
   H+ [extracellular] + L-valine [extracellular] -> H+ [cytoplasm] + L-valine [cytoplasm]
   Genes: RHTO_00398
   Note: Included by getModelFromHomology

873. L-valine transport (reversible) (r_1224_REV_EXP_2)
   H+ [cytoplasm] + L-valine [cytoplasm] -> H+ [extracellular] + L-valine [extracellular]
   Genes: RHTO_00398
   Note: Included by getModelFromHomology

874. L-valine transport (r_1224_EXP_3)
   H+ [extracellular] + L-valine [extracellular] -> H+ [cytoplasm] + L-valine [cytoplasm]
   Genes: RHTO_01079
   Note: Included by getModelFromHomology

875. L-valine transport (reversible) (r_1224_REV_EXP_3)
   H+ [cytoplasm] + L-valine [cytoplasm] -> H+ [extracellular] + L-valine [extracellular]
   Genes: RHTO_01079
   Note: Included by getModelFromHomology

876. L-valine transport (r_1224_EXP_4)
   H+ [extracellular] + L-valine [extracellular] -> H+ [cytoplasm] + L-valine [cytoplasm]
   Genes: RHTO_01344
   Note: Included by getModelFromHomology

877. L-valine transport (reversible) (r_1224_REV_EXP_4)
   H+ [cytoplasm] + L-valine [cytoplasm] -> H+ [extracellular] + L-valine [extracellular]
   Genes: RHTO_01344
   Note: Included by getModelFromHomology

878. L-valine transport (r_1224_EXP_5)
   H+ [extracellular] + L-valine [extracellular] -> H+ [cytoplasm] + L-valine [cytoplasm]
   Genes: RHTO_01346
   Note: Included by getModelFromHomology

879. L-valine transport (reversible) (r_1224_REV_EXP_5)
   H+ [cytoplasm] + L-valine [cytoplasm] -> H+ [extracellular] + L-valine [extracellular]
   Genes: RHTO_01346
   Note: Included by getModelFromHomology

880. L-valine transport (r_1224_EXP_6)
   H+ [extracellular] + L-valine [extracellular] -> H+ [cytoplasm] + L-valine [cytoplasm]
   Genes: RHTO_02350
   Note: Included by getModelFromHomology

881. L-valine transport (reversible) (r_1224_REV_EXP_6)
   H+ [cytoplasm] + L-valine [cytoplasm] -> H+ [extracellular] + L-valine [extracellular]
   Genes: RHTO_02350
   Note: Included by getModelFromHomology

882. L-valine transport (r_1224_EXP_7)
   H+ [extracellular] + L-valine [extracellular] -> H+ [cytoplasm] + L-valine [cytoplasm]
   Genes: RHTO_07341
   Note: Included by getModelFromHomology

883. L-valine transport (reversible) (r_1224_REV_EXP_7)
   H+ [cytoplasm] + L-valine [cytoplasm] -> H+ [extracellular] + L-valine [extracellular]
   Genes: RHTO_07341
   Note: Included by getModelFromHomology

884. L-valine transport (r_1224_EXP_8)
   H+ [extracellular] + L-valine [extracellular] -> H+ [cytoplasm] + L-valine [cytoplasm]
   Genes: RHTO_07825
   Note: Included by getModelFromHomology

885. L-valine transport (reversible) (r_1224_REV_EXP_8)
   H+ [cytoplasm] + L-valine [cytoplasm] -> H+ [extracellular] + L-valine [extracellular]
   Genes: RHTO_07825
   Note: Included by getModelFromHomology

886. L-valine transport (r_1224_EXP_9)
   H+ [extracellular] + L-valine [extracellular] -> H+ [cytoplasm] + L-valine [cytoplasm]
   Genes: RHTO_07915
   Note: Included by getModelFromHomology

887. L-valine transport (reversible) (r_1224_REV_EXP_9)
   H+ [cytoplasm] + L-valine [cytoplasm] -> H+ [extracellular] + L-valine [extracellular]
   Genes: RHTO_07915
   Note: Included by getModelFromHomology

888. valine transport (r_2093)
   L-valine [cytoplasm] -> L-valine [mitochondrion]
   Note: Modeling reaction required for intercellular transport, gene unknown

889. valine transport (reversible) (r_2093_REV)
   L-valine [mitochondrion] -> L-valine [cytoplasm]
   Note: Modeling reaction required for intercellular transport, gene unknown

890. lanosterol transport (r_1225_EXP_1)
   lanosterol [extracellular] -> lanosterol [cytoplasm]
   Genes: RHTO_00266
   Note: Identified from homology to Yarrowia lipolytica

891. lanosterol transport (reversible) (r_1225_REV_EXP_1)
   lanosterol [cytoplasm] -> lanosterol [extracellular]
   Genes: RHTO_00266
   Note: Identified from homology to Yarrowia lipolytica

892. lanosterol transport (r_1225_EXP_2)
   lanosterol [extracellular] -> lanosterol [cytoplasm]
   Genes: RHTO_01810
   Note: Identified from homology to Yarrowia lipolytica

893. lanosterol transport (reversible) (r_1225_REV_EXP_2)
   lanosterol [cytoplasm] -> lanosterol [extracellular]
   Genes: RHTO_01810
   Note: Identified from homology to Yarrowia lipolytica

894. lanosterol transport (r_1225_EXP_3)
   lanosterol [extracellular] -> lanosterol [cytoplasm]
   Genes: RHTO_02583
   Note: Identified from homology to Yarrowia lipolytica

895. lanosterol transport (reversible) (r_1225_REV_EXP_3)
   lanosterol [cytoplasm] -> lanosterol [extracellular]
   Genes: RHTO_02583
   Note: Identified from homology to Yarrowia lipolytica

896. lanosterol transport (r_1225_EXP_4)
   lanosterol [extracellular] -> lanosterol [cytoplasm]
   Genes: RHTO_04782
   Note: Identified from homology to Yarrowia lipolytica

897. lanosterol transport (reversible) (r_1225_REV_EXP_4)
   lanosterol [cytoplasm] -> lanosterol [extracellular]
   Genes: RHTO_04782
   Note: Identified from homology to Yarrowia lipolytica

898. lanosterol transport (r_1225_EXP_5)
   lanosterol [extracellular] -> lanosterol [cytoplasm]
   Genes: RHTO_07037
   Note: Identified from homology to Yarrowia lipolytica

899. lanosterol transport (reversible) (r_1225_REV_EXP_5)
   lanosterol [cytoplasm] -> lanosterol [extracellular]
   Genes: RHTO_07037
   Note: Identified from homology to Yarrowia lipolytica

900. lanosterol transport, cytoplasm-ER membrane (r_3551)
   lanosterol [cytoplasm] -> lanosterol [endoplasmic reticulum membrane]
   Note: Modeling reaction required for intercellular transport, gene unknown

901. lanosterol transport, cytoplasm-ER membrane (reversible) (r_3551_REV)
   lanosterol [endoplasmic reticulum membrane] -> lanosterol [cytoplasm]
   Note: Modeling reaction required for intercellular transport, gene unknown

902. lanosterol transport, ER membrane-lipid particle (r_3719)
   lanosterol [endoplasmic reticulum membrane] -> lanosterol [lipid particle]
   Note: Modeling reaction required for intercellular transport, gene unknown

903. lanosterol transport, ER membrane-lipid particle (reversible) (r_3719_REV)
   lanosterol [lipid particle] -> lanosterol [endoplasmic reticulum membrane]
   Note: Modeling reaction required for intercellular transport, gene unknown

904. nicotinate transport (r_1235)
   nicotinate [extracellular] -> nicotinate [cytoplasm]
   Genes: RHTO_06262
   Note: Included by getModelFromHomology

905. nicotinate transport (reversible) (r_1235_REV)
   nicotinate [cytoplasm] -> nicotinate [extracellular]
   Genes: RHTO_06262
   Note: Included by getModelFromHomology

906. octadecanoate (n-C18:0) transport (r_1236)
   stearate [cytoplasm] -> stearate [peroxisome]
   Note: Modeling reaction required for intercellular transport, gene unknown

907. octadecanoate (n-C18:0) transport (reversible) (r_1236_REV)
   stearate [peroxisome] -> stearate [cytoplasm]
   Note: Modeling reaction required for intercellular transport, gene unknown

908. octadecanoate (n-C18:0) transport (reversible) (r_1981_REV)
   stearate [cytoplasm] -> stearate [extracellular]
   Note: Modeling reaction required for intercellular transport, gene unknown

909. octadecanoate (n-C18:0) transport (r_1981)
   stearate [extracellular] -> stearate [cytoplasm]
   Note: Modeling reaction required for intercellular transport, gene unknown

910. stearate transport, cytoplasm-ER membrane (r_3512)
   stearate [cytoplasm] -> stearate [endoplasmic reticulum membrane]
   Note: Modeling reaction required for intercellular transport, gene unknown

911. stearate transport, cytoplasm-ER membrane (reversible) (r_3512_REV)
   stearate [endoplasmic reticulum membrane] -> stearate [cytoplasm]
   Note: Modeling reaction required for intercellular transport, gene unknown

912. octadecanoate (n-C18:0) transport, cytoplasm-lipid particle (r_3573)
   stearate [cytoplasm] -> stearate [lipid particle]
   Note: Modeling reaction required for intercellular transport, gene unknown

913. octadecanoate (n-C18:0) transport, cytoplasm-lipid particle (reversible) (r_3573_REV)
   stearate [lipid particle] -> stearate [cytoplasm]
   Note: Modeling reaction required for intercellular transport, gene unknown

914. stearate transport, cell envelope-cytoplasm (reversible) (r_3610_REV)
   stearate [cytoplasm] -> stearate [cell envelope]
   Note: Modeling reaction required for intercellular transport, gene unknown

915. stearate transport, cell envelope-cytoplasm (r_3610)
   stearate [cell envelope] -> stearate [cytoplasm]
   Note: Modeling reaction required for intercellular transport, gene unknown

916. stearate transport, mitochondrial membrane-cytoplasm (reversible) (r_3679_REV)
   stearate [cytoplasm] -> stearate [mitochondrial membrane]
   Note: Modeling reaction required for intercellular transport, gene unknown

917. stearate transport, mitochondrial membrane-cytoplasm (r_3679)
   stearate [mitochondrial membrane] -> stearate [cytoplasm]
   Note: Modeling reaction required for intercellular transport, gene unknown

918. pantothenate transport (r_1241)
   (R)-pantothenate [extracellular] + H+ [extracellular] -> (R)-pantothenate [cytoplasm] + H+ [cytoplasm]
   Genes: RHTO_04753
   Note: Included by getModelFromHomology

919. pantothenate transport (reversible) (r_1241_REV)
   (R)-pantothenate [cytoplasm] + H+ [cytoplasm] -> (R)-pantothenate [extracellular] + H+ [extracellular]
   Genes: RHTO_04753
   Note: Included by getModelFromHomology